Fatty acid biosynthesis in Klebsiella pneumoniae subsp pneumoniae KPNIH2
Subsystem of AGORA2 Klebsiella pneumoniae subsp pneumoniae KPNIH2, a genome-scale metabolic model of Klebsiella pneumoniae subsp pneumoniae KPNIH2, version 2.01. It holds 3 reactions and 4 genes.
Reactions are grouped by the subsystem they have in other AGORA2 strains.

- 3-Hydroxy-OPC4-CoA + NAD+ <=> 3-Oxo-OPC4-CoA + H+ + NADH in the cytoplasm. 3-Hydroxy-OPC4-CoA :NAD+ Oxidoreductase, encoded by KPNIH2_RS06725 or KPNIH2_RS05630 or WP_071526697.1 or KPNIH2_RS26745.
- 3-Hydroxy-OPC6-CoA + NAD+ <=> 3-Oxo-OPC6-CoA + H+ + NADH in the cytoplasm. 3-Hydroxy-OPC6-CoA:NAD+ Oxidoreductase, encoded by KPNIH2_RS05630 or WP_071526697.1 or KPNIH2_RS26745 or KPNIH2_RS06725.
- 3-Hydroxy-OPC8-CoA + NAD+ <=> 3-Oxo-OPC8-CoA + H+ + NADH in the cytoplasm. 3-Hydroxy-OPC8-CoA:NAD+ Oxidoreductase, encoded by KPNIH2_RS06725 or KPNIH2_RS26745 or WP_071526697.1 or KPNIH2_RS05630.